# Pantothenate and CoA biosynthesis - Chitinophaga sp. XS-30
KEGG pathway chit00770
Organism: Chitinophaga sp. XS-30 (Prokaryotes > Bacteria > Bacteroidota > Chitinophaga)
Derived from the reference map by orthology, which does not show that the pathway is active here.
Class: Metabolism > Metabolism of cofactors and vitamins

## Coenzyme A biosynthesis, pantothenate => CoA (module M00120, complete in this genome)
1) Pantothenate => D-4'-Phosphopantothenate. ATP + Pantothenate <=> ADP + D-4'-Phosphopantothenate (R03018, EC 2.7.1.33). Catalysed by type III pantothenate kinase: FW415_02890.
2) D-4'-Phosphopantothenate => (R)-4'-Phosphopantothenoyl-L-cysteine. CTP + D-4'-Phosphopantothenate + L-Cysteine <=> CMP + Diphosphate + (R)-4'-Phosphopantothenoyl-L-cysteine (R04231, EC 6.3.2.5). Catalysed by phosphopantothenoylcysteine decarboxylase / phosphopantothenate---cysteine ligase: coaBC (FW415_23935).
3) (R)-4'-Phosphopantothenoyl-L-cysteine => Pantetheine 4'-phosphate. (R)-4'-Phosphopantothenoyl-L-cysteine <=> Pantetheine 4'-phosphate + CO2 (R03269, EC 4.1.1.36). Catalysed by phosphopantothenoylcysteine decarboxylase / phosphopantothenate---cysteine ligase: coaBC.
4) Pantetheine 4'-phosphate <=> Dephospho-CoA. ATP + Pantetheine 4'-phosphate <=> Diphosphate + Dephospho-CoA (R03035, EC 2.7.7.3). Catalysed by pantetheine-phosphate adenylyltransferase: coaD (FW415_12910).
5) Dephospho-CoA => CoA. ATP + Dephospho-CoA <=> ADP + CoA (R00130, EC 2.7.1.24). Catalysed by dephospho-CoA kinase: FW415_12775.

## Pantothenate biosynthesis, valine/L-aspartate => pantothenate (module M00119, partly present)
1) L-Valine <=> 3-Methyl-2-oxobutanoic acid. L-Valine + 2-Oxoglutarate <=> 3-Methyl-2-oxobutanoic acid + L-Glutamate (R01214, EC 2.6.1.42). Catalysed by branched-chain amino acid aminotransferase: FW415_11355, FW415_22730, FW415_23910.
2) 3-Methyl-2-oxobutanoic acid => 2-Dehydropantoate. 5,10-Methylenetetrahydrofolate + 3-Methyl-2-oxobutanoic acid + H2O <=> Tetrahydrofolate + 2-Dehydropantoate (R01226, EC 2.1.2.11). Catalysed by 3-methyl-2-oxobutanoate hydroxymethyltransferase: panB (FW415_17685).
3) 2-Dehydropantoate <=> (R)-Pantoate. Reaction R02472. No gene is listed for this step.
4) New starting compound: L-Aspartate => beta-Alanine. L-Aspartate <=> beta-Alanine + CO2 (R00489, EC 4.1.1.11). Catalysed by aspartate 1-decarboxylase: FW415_17665.
5) (R)-Pantoate + beta-Alanine => Pantothenate. ATP + (R)-Pantoate + beta-Alanine <=> AMP + Diphosphate + Pantothenate (R02473, EC 6.3.2.1). Catalysed by pantoate--beta-alanine ligase: FW415_17660.

## Further reactions
3-Aminopropanal => beta-Alanine. 3-Aminopropanal + NAD+ + H2O <=> beta-Alanine + NADH + H+ (R00904, EC 1.2.1.3). Catalysed by aldehyde dehydrogenase (NAD+): FW415_05460.
CoA + Apo-[acyl-carrier protein] => Acyl-carrier protein + Adenosine 3',5'-bisphosphate. CoA + Apo-[acyl-carrier protein] <=> Adenosine 3',5'-bisphosphate + Acyl-carrier protein (R01625, EC 2.7.8.7). Catalysed by holo-[acyl-carrier protein] synthase: acpS (FW415_11165).
Acyl-carrier protein => Pantetheine 4'-phosphate + Apo-[acyl-carrier protein]. Acyl-carrier protein + H2O <=> Pantetheine 4'-phosphate + Apo-[acyl-carrier protein] (R01623, EC 3.1.4.14). Catalysed by acyl carrier protein phosphodiesterase: FW415_02800.
Pyruvate => (S)-2-Acetolactate. (S)-2-Acetolactate + CO2 <=> 2 Pyruvate (R00226, EC 2.2.1.6). Catalysed by acetolactate synthase I/II/III large subunit: ilvB (FW415_11365); acetolactate synthase I/III small subunit: ilvN (FW415_11370).
(S)-2-Acetolactate => (R)-2,3-Dihydroxy-3-methylbutanoate. (R)-2,3-Dihydroxy-3-methylbutanoate + NADP+ <=> (S)-2-Acetolactate + NADPH + H+ (R04439, EC 1.1.1.86). Catalysed by ketol-acid reductoisomerase: ilvC (FW415_11375).
(R)-2,3-Dihydroxy-3-methylbutanoate => 3-Methyl-2-oxobutanoic acid. (R)-2,3-Dihydroxy-3-methylbutanoate <=> 3-Methyl-2-oxobutanoic acid + H2O (R04441, EC 4.2.1.9). Catalysed by dihydroxy-acid dehydratase: ilvD (FW415_11360).
3-Ureidopropionate => beta-Alanine. 3-Ureidopropionate + H2O <=> beta-Alanine + CO2 + Ammonia (R00905, EC 3.5.1.6). Catalysed by beta-ureidopropionase: FW415_21245.
Pantetheine => Pantetheine 4'-phosphate. ATP + Pantetheine <=> ADP + Pantetheine 4'-phosphate (R02971, EC 2.7.1.33). Catalysed by type III pantothenate kinase: FW415_02890.
N-((R)-Pantothenoyl)-L-cysteine => (R)-4'-Phosphopantothenoyl-L-cysteine. ATP + N-((R)-Pantothenoyl)-L-cysteine <=> ADP + (R)-4'-Phosphopantothenoyl-L-cysteine (R04391, EC 2.7.1.33). Catalysed by type III pantothenate kinase: FW415_02890.

## Modules complete in this genome
Valine/isoleucine biosynthesis, pyruvate => valine / 2-oxobutanoate => isoleucine (M00019)
Coenzyme A biosynthesis, pantothenate => CoA (M00120)
